Chloroalkane and chloroalkene degradation in an organism or community that the file does not name
Subsystem of 1496.5450.PATRIC.KEGGprot.bhi (csbl/cdifficile_diet_interactions), a genome-scale metabolic model of an organism or community that the file does not name. It holds 7 reactions and 9 genes.
The model file names no subsystems; reactions are grouped by the subsystem or pathway that their identifiers have in BiGG, VMH, KEGG or MetaCyc, so a group may be only a fragment of its pathway.
Identifiers like mzi:HWN40_01995 are KEGG genes, often of other species, which seem to stand in for this genome's matching genes.

1. Reduced Ferredoxin:Acetylene Oxidoreductase (Atp-Hydrolysing), EC 1.18.6.1
   Ethyne + H2O + ATP + H+ + Reducedferredoxin <=> Ethylene + ADP + Phosphate + Oxidizedferredoxin  (cytosol)
   Genes: mzi:HWN40_01995 or metf:CFE53_03355

2. Chloroacetaldehyde:NAD+ oxidoreductase, EC 1.2.1.-, 1.2.1.3
   2-Chloroethanal + H2O + NAD <=> Chloroacetic acid + NADH + 2 H+  (cytosol)
   Genes: cdf:CD630_22060

3. cis-3-Chloro-2-propene-1-ol:NAD+ oxidoreductase, EC 1.1.1.1
   cis-3-Chloro-2-propene-1-ol + NAD <=> NADH + H+ + cis-3-Chloroallyl aldehyde  (cytosol)
   Genes: toc:Toce_0214 or pdc:CDIF630_03250 or pfu:PF0075 or pdc:CDIF630_03291 or cdf:CD630_03340

4. rxn06890, EC 1.2.1.3
   cis-3-Chloroallyl aldehyde + H2O => cis-3-Chloroacrylic acid + 3 H+  (cytosol)
   Genes: cdf:CD630_22060

5. rxn03790, EC 1.97.1.8
   PCE + H+ <=> TCE + Cl-  (cytosol)
   Genes: shal:SHALO_1495

6. rxn03792, EC 1.97.1.8
   TCE + H+ <=> cis-1,2-Dichloroethene + Cl-  (cytosol)
   Genes: shal:SHALO_1495

7. rxn03791, EC 1.97.1.8
   H+ + TCE <=> trans-1,2-Dichloroethene + Cl-  (cytosol)
   Genes: shal:SHALO_1495